One subsystem of akk_GCF_000020225.1 (Zhangjyfree/fast-mic-manuscript), a genome-scale metabolic model of an organism or community that the file does not name: 5 reactions and 3 genes.

reaction | equation | compartment | EC | gene rule | PMID
L-Glutamine amidohydrolase | H2O + L-Glutamine → NH3 + L-Glutamate | cytosol | 3.5.1.38, 3.5.1.2 | NC_010655_1_39 | -
L-Glutamate:NADP+ oxidoreductase (deaminating) | H2O + NADP + L-Glutamate ⇌ H+ + NH3 + NADPH + 2-Oxoglutarate | cytosol | 1.4.1.3, 1.4.1.4 | NC_010655_1_1255 or NC_010655_1_2061 | -
L-Asparagine amidohydrolase | H2O + L-Asparagine → NH3 + L-Aspartate | cytosol | 3.5.1.38, 3.5.1.2 | NC_010655_1_39 | -
L-Aspartate ammonia-lyase | L-Aspartate → NH3 + Fumarate | cytosol | 3.5.1.38, 3.5.1.2 | NC_010655_1_39 | -
D-Glutamine amidohydrolase | H2O + D-Glutamine → NH3 + D-Glutamate | cytosol | 3.5.1.38, 3.5.1.2 | NC_010655_1_39 | -

Genes: NC_010655_1_1255, NC_010655_1_2061, NC_010655_1_39

Subsystem: L-glutamate biosynthesis I